Arginine and proline metabolism in Escherichia coli P0304777 14
Subsystem of AGORA2 Escherichia coli P0304777 14, a genome-scale metabolic model of Escherichia coli P0304777 14, version 2.01. It holds 35 reactions and 29 genes.

- 5-Deoxyadenosine + Water -> 5-deoxyribose + Adenine in the cytosol. 5-deoxyadenosine nuclosidase, no gene assigned.
- trans-Aconitate + S-Adenosyl-L-methionine -> E-3-carboxy-2-pentenedioate 6-methyl ester + S-Adenosyl-L-homocysteine in the cytosol. Trans-aconitate methyltransferase (EC 2.1.1.144), encoded by ECP030477714_RS09485. MetaNetX MNXR441.
- N(2)-acetyl-L-ornithine + 2-Oxoglutarate <-> 2-acetamido-5-oxopentanoate + L-glutamate in the cytosol. acetylornithine transaminase (EC 2.6.1.11), encoded by 1116175.3.4571_7.peg. MetaNetX MNXR30610.
- ATP + L-glutamate -> ADP + L-Glutamate 5-phosphate in the cytosol. glutamate 5-kinase (EC 2.7.2.11), encoded by 1116175.3.562.peg. MetaNetX MNXR32778.
- L-Glutamate 5-phosphate + proton + Nicotinamide adenine dinucleotide phosphate - reduced <-> L-Glutamate 5-semialdehyde + Nicotinamide adenine dinucleotide phosphate + hydrogenphosphate in the cytosol. Glutamate-5-semialdehyde dehydrogenase, reversible (EC 1.2.1.41), encoded by 1116175.3.563.peg. MetaNetX MNXR2454.
- N(2)-acetyl-L-ornithine + L-glutamate <-> N-acetyl-L-glutamate(2-) + Ornithine in the cytosol. ornithine transacetylase (EC 2.3.1.35), encoded by 1116175.3.4570_17.peg. MetaNetX MNXR32051.
- N-acetyl-L-glutamate(2-) + ATP -> N-acetyl-L-gamma-glutamyl phosphate(3-) + ADP in the cytosol. acetylglutamate kinase (EC 2.7.2.8), encoded by ECP030477714_RS23135. MetaNetX MNXR382.
- S-Adenosyl-L-methionine + proton -> S-Adenosylmethioninamine + Carbon dioxide in the cytosol. Adenosylmethionine Decarboxylase (EC 4.1.1.50), encoded by ECP030477714_RS02135. Rhea 15984; KEGG R00178; MetaNetX MNXR95455.
- Allophanate + Water + 3 proton -> 2 Carbon dioxide + 2 Ammonium in the cytosol. allophanate hydrolase (EC 3.5.1.54), encoded by ECP030477714_RS14340 and ECP030477714_RS14335. MetaNetX MNXR81667.
- 4-Guanidinobutanamide + Water -> 4-Guanidinobutanoate + Ammonium in the cytosol. amidase (EC 3.5.1.4), encoded by ECP030477714_RS02780. MetaNetX MNXR81677.
- Water + 2-Phenylacetamide -> Ammonium + phenylacetate in the cytosol. amidase (EC 3.5.1.4), encoded by ECP030477714_RS02780. MetaNetX MNXR81678.
- Acetamide + Water -> Acetate + Ammonium in the cytosol. amidase (EC 3.5.1.4), encoded by ECP030477714_RS02780. MetaNetX MNXR81680.
- Acrylamide + Water -> acrylate + Ammonium in the cytosol. amidase (EC 3.5.1.4), encoded by ECP030477714_RS02780. MetaNetX MNXR81681.
- L-arginine + proton -> agmatinium(2+) + Carbon dioxide in the cytosol. arginine decarboxylase (EC 4.1.1.19), encoded by ECP030477714_RS23935 or ECP030477714_RS17590. MetaNetX MNXR778.
- agmatinium(2+) + Water -> Putrescine + Urea in the cytosol. agmatinase (EC 3.5.3.11), encoded by ECP030477714_RS17580. MetaNetX MNXR558.
- 2-Oxoglutarate + Putrescine -> 4-Aminobutanal + L-glutamate in the cytosol. Putrescine Transaminase (EC 2.6.1.29), encoded by ECP030477714_RS18400. MetaNetX MNXR32288.
- L-arginine + Succinyl-CoA -> Coenzyme A + proton + N2-Succinyl-L-arginine in the cytosol. Arginine succinyltransferase (EC 2.3.1.109), encoded by ECP030477714_RS10745. MetaNetX MNXR879.
- 2 Water + 2 proton + N2-Succinyl-L-arginine -> Carbon dioxide + 2 Ammonium + N2-Succinyl-L-ornithine in the cytosol. Succinylarginine dihydrolase (EC 2.6.1.69), encoded by ECP030477714_RS10735. MetaNetX MNXR84149.
- 2-Oxoglutarate + N2-Succinyl-L-ornithine -> L-glutamate + N2-Succinyl-L-glutamate 5-semialdehyde in the cytosol. Succinylornithine transaminase (EC 2.6.1.81), encoded by ECP030477714_RS10750. MetaNetX MNXR32423.
- Water + Nicotinamide adenine dinucleotide + N2-Succinyl-L-glutamate 5-semialdehyde -> 2 proton + Nicotinamide adenine dinucleotide - reduced + N2-Succinyl-L-glutamate in the cytosol. Succinylglutamic semialdehyde dehydrogenase (EC 1.2.1.71), encoded by ECP030477714_RS10740. MetaNetX MNXR4831.
- Water + N2-Succinyl-L-glutamate -> L-glutamate + Succinate in the cytosol. Succinylglutamate desuccinylase (EC 3.5.1.96), encoded by ECP030477714_RS10730. MetaNetX MNXR32394.
- ATP + Carbon dioxide + Ammonium -> ADP + Carbamoyl phosphate + 2 proton in the cytosol. Carbamate kinase, encoded by ECP030477714_RS03150 or ECP030477714_RS04090.
- 2-Oxoglutarate + erythro-4-hydroxy-L-glutamate(1-) -> 4-hydroxy-2-oxoglutarate(2-) + L-glutamate in the cytosol. L-Erythro-4-Hydroxyglutamate:2-Oxoglutarate Aminotransferase (EC 2.6.1.1), encoded by ECP030477714_RS06180. MetaNetX MNXR33771.
- 4-hydroxy-2-oxoglutarate(2-) <-> glyoxylate + Pyruvate in the cytosol. 2-dehydro-3-deoxy-phosphogluconate aldolase (EC 4.1.2.14), encoded by ECP030477714_RS11310 and ECP030477714_RS11310. MetaNetX MNXR1487.
- gamma-glutamyl-gamma-butyraldehyde + Water + Nicotinamide adenine dinucleotide phosphate <-> gamma-glutamyl-gamma aminobutyric acid + 2 proton + Nicotinamide adenine dinucleotide phosphate - reduced in the cytosol. gamma-glutamyl-gamma aminobutyric acid dehydrogenase (EC 1.2.1.-), encoded by ECP030477714_RS08495. MetaNetX MNXR2598.
- gamma-glutamyl-gamma-butyraldehyde + Water + Nicotinamide adenine dinucleotide <-> gamma-glutamyl-gamma aminobutyric acid + 2 proton + Nicotinamide adenine dinucleotide - reduced in the cytosol. Gamma-glutamyl-gamma aminobutyric acid dehydrogenase, NAD (EC 1.2.1.-), encoded by ECP030477714_RS08495. MetaNetX MNXR85589.
- 5-Methylthioadenosine + Water -> 5-Methylthio-D-ribose + Adenine in the cytosol. methylthioadenosine nucleosidase (EC 3.2.2.16), encoded by ECP030477714_RS02335 and ECP030477714_RS02335. MetaNetX MNXR3638.
- Nicotinamide adenine dinucleotide phosphate + L-proline <-> 1-Pyrroline-5-carboxylate + 2 proton + Nicotinamide adenine dinucleotide phosphate - reduced in the cytosol. L-ProlineNADP+ 5-oxidoreductase (EC 1.5.1.2), encoded by ECP030477714_RS03440. MetaNetX MNXR7299.
- Nicotinamide adenine dinucleotide + L-proline -> 1-Pyrroline-5-carboxylate + 2 proton + Nicotinamide adenine dinucleotide - reduced in the cytosol. L-ProlineNAD+ 5-Oxidoreductase (EC 1.5.1.2, 1.5.99.8), encoded by ECP030477714_RS03440. Rhea 14108; KEGG R01248; MetaNetX MNXR102303.
- Flavin adenine dinucleotide oxidized + L-proline -> 1-Pyrroline-5-carboxylate + Flavin adenine dinucleotide reduced + proton in the cytosol. Proline Dehydrogenase (EC 1.5.-.-, 1.5.99.8), encoded by ECP030477714_RS06635. KEGG R10507; MetaNetX MNXR103187.
- trans-4-hydroxy-L-proline + Flavin adenine dinucleotide oxidized <-> L-1-Pyrroline-3-hydroxy-5-carboxylate + Flavin adenine dinucleotide reduced + proton in the cytosol. Proline dehydrogenase (trans-4-Hydroxy-L-proline) (EC 1.5.99.8), encoded by ECP030477714_RS06635. MetaNetX MNXR85051.
- Glutathionylspermidine + Water -> Reduced glutathione + Spermidine in the cytosol. Glutathionylspermidine amidase (EC 3.5.1.78), encoded by ECP030477714_RS17925. MetaNetX MNXR2822.
- ATP + Reduced glutathione + Spermidine -> ADP + Glutathionylspermidine + proton + hydrogenphosphate in the cytosol. Glutathionylspermidine synthetase (EC 6.3.1.8), encoded by ECP030477714_RS17925. MetaNetX MNXR2823.
- Acetyl-CoA + Spermidine -> N(1)-acetylspermidinium(2+) + Coenzyme A + proton in the cytosol. Spermidine acetyltransferase (EC 2.3.1.57), encoded by ECP030477714_RS09885. MetaNetX MNXR104491.
- Acetyl-CoA + Spermidine -> Coenzyme A + proton + N(8)-acetylspermidinium(2+) in the cytosol. Spermidine acetyltransferase (N8) (EC 2.3.1.57, 2.6.1.29), encoded by ECP030477714_RS09885. MetaNetX MNXR104492.

Genes: ECP030477714_RS23135, ECP030477714_RS09485, 1116175.3.4571_7.peg, ECP030477714_RS02135, ECP030477714_RS17580, ECP030477714_RS14340, ECP030477714_RS14335, ECP030477714_RS02780, ECP030477714_RS23935, ECP030477714_RS17590, ECP030477714_RS10745, ECP030477714_RS03150, ECP030477714_RS04090, ECP030477714_RS11310, ECP030477714_RS06180, 1116175.3.563.peg, ECP030477714_RS08495, 1116175.3.562.peg, ECP030477714_RS17925, ECP030477714_RS02335, 1116175.3.4570_17.peg, ECP030477714_RS03440, ECP030477714_RS06635, ECP030477714_RS18400, ECP030477714_RS10735, ECP030477714_RS10730, ECP030477714_RS10740, ECP030477714_RS10750, ECP030477714_RS09885